A KEGG organism pathway
Organism: Aquitalea magnusonii (Prokaryotes > Bacteria > Betaproteobacteria > Aquitalea)
Derived from the reference map by orthology, which does not show that the pathway is active here.

Reaction sequence 1
Step 1: alpha-D-Glucose => alpha-D-Glucose 6-phosphate. ATP + alpha-D-Glucose <=> ADP + alpha-D-Glucose 6-phosphate (R01786, EC 2.7.1.2). Catalysed by glucokinase: DLM_4148.
Step 2: alpha-D-Glucose 6-phosphate <=> D-Fructose 6-phosphate (R13199, EC 5.3.1.9). Catalysed by glucose-6-phosphate isomerase: DLM_1984, DLM_4150.
Step 3: D-Fructose 6-phosphate => D-Fructose 1,6-bisphosphate. ATP + D-Fructose 6-phosphate <=> ADP + D-Fructose 1,6-bisphosphate (R00756, EC 2.7.1.11). Catalysed by ATP-dependent phosphofructokinase / diphosphate-dependent phosphofructokinase: DLM_0690.
Step 4: D-Fructose 1,6-bisphosphate <=> Glycerone phosphate + D-Glyceraldehyde 3-phosphate (R01068, EC 4.1.2.13). Catalysed by fructose-bisphosphate aldolase, class II: DLM_4034.
Step 5: Glycerone phosphate <=> D-Glyceraldehyde 3-phosphate. D-Glyceraldehyde 3-phosphate <=> Glycerone phosphate (R01015, EC 5.3.1.1). Catalysed by triosephosphate isomerase (TIM): DLM_0047.
Step 6: D-Glyceraldehyde 3-phosphate <=> 3-Phospho-D-glyceroyl phosphate. D-Glyceraldehyde 3-phosphate + Orthophosphate + NAD+ <=> 3-Phospho-D-glyceroyl phosphate + NADH + H+ (R01061, EC 1.2.1.12). Catalysed by glyceraldehyde 3-phosphate dehydrogenase (phosphorylating): DLM_3750, DLM_4037.
Step 7: 3-Phospho-D-glyceroyl phosphate <=> 3-Phospho-D-glycerate. ATP + 3-Phospho-D-glycerate <=> ADP + 3-Phospho-D-glyceroyl phosphate (R01512, EC 2.7.2.3). Catalysed by phosphoglycerate kinase: DLM_4036.
Step 8: 3-Phospho-D-glycerate <=> 2-Phospho-D-glycerate. 2-Phospho-D-glycerate <=> 3-Phospho-D-glycerate (R01518, EC 5.4.2.11, 5.4.2.12). Catalysed by 2,3-bisphosphoglycerate-independent phosphoglycerate mutase: DLM_0236; 2,3-bisphosphoglycerate-dependent phosphoglycerate mutase: DLM_2266.
Step 9: 2-Phospho-D-glycerate <=> Phosphoenolpyruvate. 2-Phospho-D-glycerate <=> Phosphoenolpyruvate + H2O (R00658, EC 4.2.1.11). Catalysed by enolase 1/2/3: DLM_2909.
Step 10: Phosphoenolpyruvate => Pyruvate. ATP + Pyruvate <=> ADP + Phosphoenolpyruvate (R00200, EC 2.7.1.40). Catalysed by pyruvate kinase: DLM_3912.

Reaction sequence 2
Step 1: D-Fructose 6-phosphate + D-Glyceraldehyde 3-phosphate <=> D-Erythrose 4-phosphate + D-Xylulose 5-phosphate (R01067, EC 2.2.1.1). Catalysed by transketolase: DLM_4038.
Step 2: D-Erythrose 4-phosphate + D-Fructose 6-phosphate <=> Sedoheptulose 7-phosphate + D-Glyceraldehyde 3-phosphate. Sedoheptulose 7-phosphate + D-Glyceraldehyde 3-phosphate <=> D-Erythrose 4-phosphate + D-Fructose 6-phosphate (R08575, EC 2.2.1.2). Catalysed by transaldolase: DLM_3745.
Step 3: Sedoheptulose 7-phosphate + D-Glyceraldehyde 3-phosphate <=> D-Ribose 5-phosphate + D-Xylulose 5-phosphate (R01641, EC 2.2.1.1). Catalysed by transketolase: DLM_4038.
Step 4: D-Xylulose 5-phosphate <=> D-Ribulose 5-phosphate. D-Ribulose 5-phosphate <=> D-Xylulose 5-phosphate (R01529, EC 5.1.3.1). Catalysed by ribulose-phosphate 3-epimerase: DLM_1142.
Step 5: D-Ribulose 5-phosphate <=> D-Ribose 5-phosphate. D-Ribose 5-phosphate <=> D-Ribulose 5-phosphate (R01056, EC 5.3.1.6). Catalysed by ribose 5-phosphate isomerase A: DLM_0441.

Reaction sequence 3
Step 1: Acetyl-CoA + Oxaloacetate <=> Citrate. Citrate + CoA <=> Acetyl-CoA + H2O + Oxaloacetate (R00351, EC 2.3.3.1, 2.3.3.5). Catalysed by citrate synthase: DLM_0353; 2-methylcitrate synthase: DLM_1435.
Step 2: Citrate => cis-Aconitate. Citrate <=> cis-Aconitate + H2O (R01325, EC 4.2.1.3). Catalysed by aconitate hydratase: DLM_2188; aconitate hydratase 2 / 2-methylisocitrate dehydratase: DLM_2020.
Step 3: cis-Aconitate => Isocitrate. Isocitrate <=> cis-Aconitate + H2O (R01900, EC 4.2.1.3). Catalysed by aconitate hydratase: DLM_2188; aconitate hydratase 2 / 2-methylisocitrate dehydratase: DLM_2020.
Step 4: Isocitrate => Glyoxylate. Isocitrate <=> Succinate + Glyoxylate (R00479, EC 4.1.3.1). Catalysed by isocitrate/methylisocitrate lyase: DLM_3027.
Step 5: Acetyl-CoA + Glyoxylate <=> (S)-Malate. (S)-Malate + CoA <=> Acetyl-CoA + H2O + Glyoxylate (R00472, EC 2.3.3.9). Catalysed by malate synthase: DLM_3032.
Step 6: (S)-Malate <=> Oxaloacetate. (S)-Malate + NAD+ <=> Oxaloacetate + NADH + H+ (R00342, EC 1.1.1.37). Catalysed by malate dehydrogenase: DLM_0346.

Reaction sequence 4
Step 1: beta-D-Glucose 6-phosphate => D-Glucono-1,5-lactone 6-phosphate. beta-D-Glucose 6-phosphate + NADP+ <=> D-Glucono-1,5-lactone 6-phosphate + NADPH + H+ (R02736, EC 1.1.1.363, 1.1.1.49). Catalysed by glucose-6-phosphate 1-dehydrogenase: DLM_4146.
Step 2: D-Glucono-1,5-lactone 6-phosphate => 6-Phospho-D-gluconate. D-Glucono-1,5-lactone 6-phosphate + H2O <=> 6-Phospho-D-gluconate (R02035, EC 3.1.1.31). Catalysed by 6-phosphogluconolactonase: DLM_4147.
Step 3: 6-Phospho-D-gluconate => 2-Dehydro-3-deoxy-6-phospho-D-gluconate. 6-Phospho-D-gluconate <=> 2-Dehydro-3-deoxy-6-phospho-D-gluconate + H2O (R02036, EC 4.2.1.12). Catalysed by phosphogluconate dehydratase: DLM_4145.
Step 4: 2-Dehydro-3-deoxy-6-phospho-D-gluconate <=> D-Glyceraldehyde 3-phosphate + Pyruvate (R05605, EC 4.1.2.14). Catalysed by 2-dehydro-3-deoxyphosphogluconate aldolase / (4S)-4-hydroxy-2-oxoglutarate aldolase: DLM_4144.

Reaction sequence 5
Step 1: Glycine + Lipoylprotein <=> [Protein]-S8-aminomethyldihydrolipoyllysine + CO2 (R03425, EC 1.4.4.2). Catalysed by glycine cleavage system P protein (glycine dehydrogenase): DLM_2875.
Step 2: [Protein]-S8-aminomethyldihydrolipoyllysine + Tetrahydrofolate <=> Dihydrolipoylprotein + 5,10-Methylenetetrahydrofolate + Ammonia (R04125, EC 2.1.2.10). Catalysed by glycine cleavage system T protein (aminomethyltransferase): DLM_2877.
Step 3: Dihydrolipoylprotein => Lipoylprotein. Dihydrolipoylprotein + NAD+ <=> Lipoylprotein + NADH + H+ (R03815, EC 1.8.1.4). Catalysed by dihydrolipoyl dehydrogenase: DLM_0358, DLM_3771.
Step 4: From the substrate of step 2: Glycine + Tetrahydrofolate => Ammonia + 5,10-Methylenetetrahydrofolate. Glycine + Tetrahydrofolate + NAD+ <=> 5,10-Methylenetetrahydrofolate + Ammonia + CO2 + NADH + H+ (R01221, EC 1.4.1.27). Catalysed by glycine cleavage system P protein (glycine dehydrogenase): DLM_2875; dihydrolipoyl dehydrogenase: DLM_0358, DLM_3771; glycine cleavage system T protein (aminomethyltransferase): DLM_2877; glycine cleavage system H protein: DLM_2876.

Reaction sequence 6
Step 1: Oxaloacetate + Acetyl-CoA <=> Citrate. Reaction R00351 (DLM_0353, DLM_1435), as in step 1 of reaction sequence 3.
Step 2: Citrate => Isocitrate. Reaction R01325 (DLM_2188, DLM_2020), as in step 2 of reaction sequence 3. Then: Reaction R01900 (DLM_2188, DLM_2020), as in step 3 of reaction sequence 3. Alternatively: Citrate <=> Isocitrate (R01324, EC 4.2.1.3). Catalysed by aconitate hydratase: DLM_2188; aconitate hydratase 2 / 2-methylisocitrate dehydratase: DLM_2020.
Step 3: Isocitrate => 2-Oxoglutarate. Isocitrate + NADP+ <=> Oxalosuccinate + NADPH + H+ (R01899, EC 1.1.1.42). Catalysed by isocitrate dehydrogenase: DLM_3299, DLM_3300. Then: Oxalosuccinate <=> 2-Oxoglutarate + CO2 (R00268, EC 1.1.1.42). Catalysed by isocitrate dehydrogenase: DLM_3299, DLM_3300. Alternatively: Isocitrate + NADP+ <=> 2-Oxoglutarate + CO2 + NADPH + H+ (R00267, EC 1.1.1.42). Catalysed by isocitrate dehydrogenase: DLM_3299, DLM_3300.

Reaction sequence 7
Step 1: L-Serine => O-Acetyl-L-serine. L-Serine + Acetyl-CoA <=> O-Acetyl-L-serine + CoA (R00586, EC 2.3.1.30). Catalysed by serine O-acetyltransferase: DLM_2029, DLM_4258.
Step 2: O-Acetyl-L-serine + Hydrogen sulfide => L-Cysteine. O-Acetyl-L-serine + Hydrogen sulfide <=> L-Cysteine + Acetate (R00897, EC 2.5.1.47). Catalysed by cysteine synthase: DLM_0489, DLM_4471.

Reaction sequence 8
Step 1: Acetyl-CoA <=> Acetyl phosphate. Acetyl-CoA + Orthophosphate <=> CoA + Acetyl phosphate (R00230, EC 2.3.1.8). Catalysed by phosphate acetyltransferase: DLM_3186; phosphate acetyltransferase: DLM_1458.
Step 2: Acetyl phosphate <=> Acetate. ATP + Acetate <=> ADP + Acetyl phosphate (R00315, EC 2.7.2.1). Catalysed by acetate kinase: DLM_1459, DLM_3187.

Reaction sequence 9 (genes listed for only part of it)
Step 1: CO2 + D-Ribulose 1,5-bisphosphate => 3-Phospho-D-glycerate. Reaction R00024. No gene is listed for this step.
Step 2: 3-Phospho-D-glycerate <=> 3-Phospho-D-glyceroyl phosphate. Reaction R01512 (DLM_4036), as in step 7 of reaction sequence 1.
Step 3: 3-Phospho-D-glyceroyl phosphate <=> D-Glyceraldehyde 3-phosphate. Reaction R01061 (DLM_3750, DLM_4037), as in step 6 of reaction sequence 1.
Step 4: D-Glyceraldehyde 3-phosphate <=> Glycerone phosphate. Reaction R01015 (DLM_0047), as in step 5 of reaction sequence 1.
Step 5: D-Glyceraldehyde 3-phosphate + Glycerone phosphate <=> D-Fructose 1,6-bisphosphate. Reaction R01068 (DLM_4034), as in step 4 of reaction sequence 1.
Step 6: D-Fructose 1,6-bisphosphate => D-Fructose 6-phosphate. D-Fructose 1,6-bisphosphate + H2O <=> D-Fructose 6-phosphate + Orthophosphate (R00762, EC 3.1.3.11). Catalysed by fructose-1,6-bisphosphatase I: DLM_2023.
Step 7: D-Fructose 6-phosphate + D-Glyceraldehyde 3-phosphate <=> D-Erythrose 4-phosphate + D-Xylulose 5-phosphate. Reaction R01067 (DLM_4038), as in step 1 of reaction sequence 2.
Step 8: D-Erythrose 4-phosphate + Glycerone phosphate => Sedoheptulose 1,7-bisphosphate. Sedoheptulose 1,7-bisphosphate <=> Glycerone phosphate + D-Erythrose 4-phosphate (R01829, EC 4.1.2.13). Catalysed by fructose-bisphosphate aldolase, class II: DLM_4034.
Step 9: From the product of step 7: D-Erythrose 4-phosphate + D-Fructose 6-phosphate <=> Sedoheptulose 7-phosphate + D-Glyceraldehyde 3-phosphate. Reaction R08575 (DLM_3745), as in step 2 of reaction sequence 2.
Step 10: From the product of step 8: Sedoheptulose 1,7-bisphosphate => Sedoheptulose 7-phosphate. Reaction R01845. No gene is listed for this step.
Step 11: Sedoheptulose 7-phosphate + D-Glyceraldehyde 3-phosphate <=> D-Ribose 5-phosphate + D-Xylulose 5-phosphate. Reaction R01641 (DLM_4038), as in step 3 of reaction sequence 2.
Step 12: D-Ribose 5-phosphate <=> D-Ribulose 5-phosphate. Reaction R01056 (DLM_0441), as in step 5 of reaction sequence 2.
Step 13: From the product of step 11: D-Xylulose 5-phosphate <=> D-Ribulose 5-phosphate. Reaction R01529 (DLM_1142), as in step 4 of reaction sequence 2.
Step 14: D-Ribulose 5-phosphate => D-Ribulose 1,5-bisphosphate. Reaction R01523. No gene is listed for this step.

Reaction sequence 10
Step 1: Acetyl-CoA + Oxaloacetate <=> Citrate. Reaction R00351 (DLM_0353, DLM_1435), as in step 1 of reaction sequence 3.
Step 2: Citrate => Isocitrate. Reaction R01325 (DLM_2188, DLM_2020), as in step 2 of reaction sequence 3. Then: Reaction R01900 (DLM_2188, DLM_2020), as in step 3 of reaction sequence 3. Alternatively: Reaction R01324 (DLM_2188, DLM_2020), as in step 2 of reaction sequence 6.
Step 3: Isocitrate => 2-Oxoglutarate. Reaction R01899 (DLM_3299, DLM_3300), as in step 3 of reaction sequence 6. Then: Reaction R00268 (DLM_3299, DLM_3300), as in step 3 of reaction sequence 6. Alternatively: Reaction R00267 (DLM_3299, DLM_3300), as in step 3 of reaction sequence 6.
Step 4: 2-Oxoglutarate + Enzyme N6-(lipoyl)lysine => [Dihydrolipoyllysine-residue succinyltransferase] S-succinyldihydrolipoyllysine. 2-Oxoglutarate + Thiamin diphosphate <=> 3-Carboxy-1-hydroxypropyl-ThPP + CO2 (R00621, EC 1.2.4.2). Catalysed by 2-oxoglutarate dehydrogenase E1 component: DLM_0355. Then: 3-Carboxy-1-hydroxypropyl-ThPP + Enzyme N6-(lipoyl)lysine <=> [Dihydrolipoyllysine-residue succinyltransferase] S-succinyldihydrolipoyllysine + Thiamin diphosphate (R03316, EC 1.2.4.2). Catalysed by 2-oxoglutarate dehydrogenase E1 component: DLM_0355. Alternatively: 2-Oxoglutarate + Enzyme N6-(lipoyl)lysine <=> [Dihydrolipoyllysine-residue succinyltransferase] S-succinyldihydrolipoyllysine + CO2 (R01700, EC 1.2.4.2). Catalysed by 2-oxoglutarate dehydrogenase E1 component: DLM_0355.
Step 5: [Dihydrolipoyllysine-residue succinyltransferase] S-succinyldihydrolipoyllysine => Succinyl-CoA + Enzyme N6-(dihydrolipoyl)lysine. Succinyl-CoA + Enzyme N6-(dihydrolipoyl)lysine <=> CoA + [Dihydrolipoyllysine-residue succinyltransferase] S-succinyldihydrolipoyllysine (R02570, EC 2.3.1.61). Catalysed by 2-oxoglutarate dehydrogenase E2 component (dihydrolipoamide succinyltransferase): DLM_0356.
Step 6: Enzyme N6-(dihydrolipoyl)lysine => Enzyme N6-(lipoyl)lysine. Enzyme N6-(dihydrolipoyl)lysine + NAD+ <=> Enzyme N6-(lipoyl)lysine + NADH + H+ (R07618, EC 1.8.1.4). Catalysed by dihydrolipoyl dehydrogenase: DLM_0358, DLM_3771.
Step 7: Succinyl-CoA <=> Succinate. ATP + Succinate + CoA <=> ADP + Orthophosphate + Succinyl-CoA (R00405, EC 6.2.1.5). Catalysed by succinyl-CoA synthetase alpha subunit: DLM_0360; succinyl-CoA synthetase beta subunit: DLM_0359. Alternatively: Succinyl-CoA + Acetate <=> Acetyl-CoA + Succinate (R10343, EC 2.8.3.18). Catalysed by succinyl-CoA:acetate CoA-transferase: DLM_0550.
Step 8: Succinate <=> Fumarate. Quinone + Succinate <=> Hydroquinone + Fumarate (R02164, EC 1.3.5.1). Catalysed by succinate dehydrogenase flavoprotein subunit: DLM_0350; succinate dehydrogenase iron-sulfur subunit: DLM_0351; succinate dehydrogenase membrane anchor subunit: DLM_0349.
Step 9: Fumarate <=> (S)-Malate. (S)-Malate <=> Fumarate + H2O (R01082, EC 4.2.1.2). Catalysed by fumarate hydratase, class I: DLM_2933; fumarate hydratase, class II: DLM_2187.
Step 10: (S)-Malate <=> Oxaloacetate. Reaction R00342 (DLM_0346), as in step 6 of reaction sequence 3.

Reaction sequence 11
Step 1: Oxaloacetate + Propanoyl-CoA <=> 2-Methylcitrate. 2-Methylcitrate + CoA <=> Propanoyl-CoA + Oxaloacetate + H2O (R00931, EC 2.3.3.5). Catalysed by 2-methylcitrate synthase: DLM_1435.
Step 2: 2-Methylcitrate => 2-Methyl-trans-aconitate. 2-Methylcitrate <=> 2-Methyl-trans-aconitate + H2O (R11263, EC 4.2.1.117). Catalysed by 2-methylcitrate dehydratase (2-methyl-trans-aconitate forming): DLM_1434.
Step 3: 2-Methyl-trans-aconitate <=> (Z)-But-2-ene-1,2,3-tricarboxylate (R11264, EC 5.3.3.-). Catalysed by 2-methylaconitate isomerase: DLM_1433.
Step 4: (Z)-But-2-ene-1,2,3-tricarboxylate <=> (2S,3R)-3-Hydroxybutane-1,2,3-tricarboxylate. (2S,3R)-3-Hydroxybutane-1,2,3-tricarboxylate <=> (Z)-But-2-ene-1,2,3-tricarboxylate + H2O (R04425, EC 4.2.1.99). Catalysed by aconitate hydratase 2 / 2-methylisocitrate dehydratase: DLM_2020; aconitate hydratase A / 2-methylisocitrate dehydratase: DLM_2188.
Step 5: (2S,3R)-3-Hydroxybutane-1,2,3-tricarboxylate <=> Succinate. (2S,3R)-3-Hydroxybutane-1,2,3-tricarboxylate <=> Pyruvate + Succinate (R00409, EC 4.1.3.30). Catalysed by isocitrate/methylisocitrate lyase: DLM_3027; methylisocitrate lyase: DLM_1436.
Step 6: Succinate <=> Fumarate. Reaction R02164 (DLM_0350, DLM_0351, DLM_0349), as in step 8 of reaction sequence 10.
Step 7: Fumarate <=> (S)-Malate. Reaction R01082 (DLM_2933, DLM_2187), as in step 9 of reaction sequence 10.
Step 8: (S)-Malate <=> Oxaloacetate. Reaction R00342 (DLM_0346), as in step 6 of reaction sequence 3.

Reaction sequence 12 (genes listed for only part of it)
Step 1: 3-Phospho-D-glycerate => 3-Phosphonooxypyruvate. Reaction R01513. No gene is listed for this step.
Step 2: 3-Phosphonooxypyruvate => O-Phospho-L-serine. O-Phospho-L-serine + 2-Oxoglutarate <=> 3-Phosphonooxypyruvate + L-Glutamate (R04173, EC 2.6.1.52). Catalysed by phosphoserine aminotransferase: DLM_1820.
Step 3: O-Phospho-L-serine => L-Serine. O-Phospho-L-serine + H2O <=> L-Serine + Orthophosphate (R00582, EC 3.1.3.3). Catalysed by phosphoserine phosphatase: DLM_2995.

Reaction sequence 13 (genes listed for only part of it)
Step 1: Phosphoenolpyruvate => Oxaloacetate. Orthophosphate + Oxaloacetate <=> H2O + Phosphoenolpyruvate + CO2 (R00345, EC 4.1.1.31). Catalysed by phosphoenolpyruvate carboxylase: DLM_4124.
Step 2: Oxaloacetate <=> (S)-Malate. Reaction R00343. No gene is listed for this step.
Step 3: (S)-Malate <=> Pyruvate + CO2. (S)-Malate + NADP+ <=> Pyruvate + CO2 + NADPH + H+ (R00216, EC 1.1.1.40). Catalysed by malate dehydrogenase (oxaloacetate-decarboxylating)(NADP+): DLM_0843, DLM_1936, DLM_2071.
Step 4: Pyruvate => Phosphoenolpyruvate. Reaction R00206. No gene is listed for this step.

Further reactions
* Acetyl-CoA => Malonyl-CoA. ATP + Acetyl-CoA + HCO3- <=> ADP + Orthophosphate + Malonyl-CoA (R00742, EC 6.4.1.2). Catalysed by acetyl-CoA carboxylase, biotin carboxylase subunit: DLM_0166, DLM_2236; acetyl-CoA carboxylase carboxyl transferase subunit alpha: DLM_1086; acetyl-CoA carboxylase carboxyl transferase subunit beta: DLM_2454; acetyl-CoA carboxylase biotin carboxyl carrier protein: DLM_0167, DLM_2235.
* (S)-3-Hydroxybutanoyl-CoA <=> Acetoacetyl-CoA. (S)-3-Hydroxybutanoyl-CoA + NAD+ <=> Acetoacetyl-CoA + NADH + H+ (R01975, EC 1.1.1.35). Catalysed by 3-hydroxyacyl-CoA dehydrogenase: DLM_1063.
* Acetoacetyl-CoA <=> Acetyl-CoA. 2 Acetyl-CoA <=> CoA + Acetoacetyl-CoA (R00238, EC 2.3.1.9). Catalysed by acetyl-CoA C-acetyltransferase: DLM_0521, DLM_1019, DLM_1214, DLM_2474, DLM_2546.
* Pyruvate => Phosphoenolpyruvate. ATP + Pyruvate + H2O <=> AMP + Phosphoenolpyruvate + Orthophosphate (R00199, EC 2.7.9.2). Catalysed by pyruvate, water dikinase: DLM_3159.
* Acetoacetyl-CoA <=> (R)-3-Hydroxybutanoyl-CoA. (R)-3-Hydroxybutanoyl-CoA + NADP+ <=> Acetoacetyl-CoA + NADPH + H+ (R01977, EC 1.1.1.36). Catalysed by acetoacetyl-CoA reductase: DLM_1989.
* (R)-3-Hydroxybutanoyl-CoA <=> Crotonoyl-CoA. (R)-3-Hydroxybutanoyl-CoA <=> Crotonoyl-CoA + H2O (R03027, EC 4.2.1.55). Catalysed by 3-hydroxybutyryl-CoA dehydratase: DLM_0091.
* Hydrogen peroxide => Oxygen. 2 Hydrogen peroxide <=> Oxygen + 2 H2O (R00009, EC 1.11.1.6). Catalysed by catalase: DLM_1748.
* Glycine => L-Serine. 5,10-Methylenetetrahydrofolate + Glycine + H2O <=> Tetrahydrofolate + L-Serine (R00945, EC 2.1.2.1). Catalysed by glycine hydroxymethyltransferase: DLM_0460.
* beta-D-Glucose 6-phosphate => D-Glucono-1,5-lactone 6-phosphate. beta-D-Glucose 6-phosphate + NAD+ <=> D-Glucono-1,5-lactone 6-phosphate + NADH + H+ (R10907, EC 1.1.1.363). Catalysed by glucose-6-phosphate 1-dehydrogenase: DLM_4146.
* Acetate => Acetyl-CoA. ATP + Acetate + CoA <=> AMP + Diphosphate + Acetyl-CoA (R00235, EC 6.2.1.1). Catalysed by acetyl-CoA synthetase: DLM_0667.
* 10-Formyltetrahydrofolate => 5,10-Methenyltetrahydrofolate. 5,10-Methenyltetrahydrofolate + H2O <=> 10-Formyltetrahydrofolate + H+ (R01655, EC 3.5.4.9). Catalysed by methylenetetrahydrofolate dehydrogenase (NADP+) / methenyltetrahydrofolate cyclohydrolase: DLM_2612.
* 5,10-Methenyltetrahydrofolate => 5,10-Methylenetetrahydrofolate. 5,10-Methylenetetrahydrofolate + NADP+ <=> 5,10-Methenyltetrahydrofolate + NADPH (R01220, EC 1.5.1.5). Catalysed by methylenetetrahydrofolate dehydrogenase (NADP+) / methenyltetrahydrofolate cyclohydrolase: DLM_2612.
* 5,10-Methylenetetrahydrofolate => 5-Methyltetrahydrofolate. 5-Methyltetrahydrofolate + NAD+ <=> 5,10-Methylenetetrahydrofolate + NADH + H+ (R07168, EC 1.5.1.54). Catalysed by methylenetetrahydrofolate reductase (NADH): DLM_3360.
* 3-Oxopropanoate => Acetyl-CoA. 3-Oxopropanoate + CoA + NAD+ <=> Acetyl-CoA + CO2 + NADH + H+ (R00705, EC 1.2.1.18, 1.2.1.27). Catalysed by malonate-semialdehyde dehydrogenase (acetylating) / methylmalonate-semialdehyde dehydrogenase: DLM_0563, DLM_2360, DLM_2549.
* 3-Oxopropanoate => Acetyl-CoA. 3-Oxopropanoate + CoA + NADP+ <=> Acetyl-CoA + CO2 + NADPH + H+ (R00706, EC 1.2.1.18). Catalysed by malonate-semialdehyde dehydrogenase (acetylating) / methylmalonate-semialdehyde dehydrogenase: DLM_0563, DLM_2360, DLM_2549.
* 2-Dehydro-3-deoxy-D-gluconate => 2-Dehydro-3-deoxy-6-phospho-D-gluconate. ATP + 2-Dehydro-3-deoxy-D-gluconate <=> ADP + 2-Dehydro-3-deoxy-6-phospho-D-gluconate (R01541, EC 2.7.1.45). Catalysed by 2-dehydro-3-deoxygluconokinase: DLM_3234.
* D-Ribose 5-phosphate <=> 5-Phospho-alpha-D-ribose 1-diphosphate. ATP + D-Ribose 5-phosphate <=> AMP + 5-Phospho-alpha-D-ribose 1-diphosphate (R01049, EC 2.7.6.1). Catalysed by ribose-phosphate pyrophosphokinase: DLM_3410.
* Pyruvate => Acetyl-CoA. Pyruvate + CoA + NAD+ <=> Acetyl-CoA + CO2 + NADH + H+ (R00209, EC 1.2.1.104). Catalysed by pyruvate dehydrogenase E1 component: DLM_3773; dihydrolipoyl dehydrogenase: DLM_0358, DLM_3771; pyruvate dehydrogenase E2 component (dihydrolipoyllysine-residue acetyltransferase): DLM_3772.
* (S)-3-Hydroxybutanoyl-CoA <=> Acetoacetyl-CoA. (S)-3-Hydroxybutanoyl-CoA + NADP+ <=> Acetoacetyl-CoA + NADPH + H+ (R01976, EC 1.1.1.157). Catalysed by 3-hydroxybutyryl-CoA dehydrogenase: DLM_2548, DLM_3144, DLM_3563.
* 2-Oxoglutarate => Succinyl-CoA. 2-Oxoglutarate + CoA + NAD+ <=> Succinyl-CoA + CO2 + NADH + H+ (R08549, EC 1.2.1.105). Catalysed by 2-oxoglutarate dehydrogenase E1 component: DLM_0355; dihydrolipoyl dehydrogenase: DLM_0358, DLM_3771; 2-oxoglutarate dehydrogenase E2 component (dihydrolipoamide succinyltransferase): DLM_0356.
* alpha-D-Glucose 6-phosphate <=> beta-D-Fructose 6-phosphate (R02740, EC 5.3.1.9). Catalysed by glucose-6-phosphate isomerase: DLM_1984, DLM_4150.
* L-Serine => Ammonia + Pyruvate. L-Serine <=> Pyruvate + Ammonia (R00220, EC 4.3.1.17, 4.3.1.19). Catalysed by L-serine dehydratase: DLM_1412; threonine dehydratase: DLM_1731; L-serine/L-threonine ammonia-lyase: DLM_3648.
* Ammonia => Carbamoyl phosphate. ATP + Ammonia + HCO3- <=> ADP + Carbamoyl phosphate + H2O (R00150, EC 2.7.2.2). Catalysed by carbamate kinase: DLM_0121, DLM_2878.
* Formate => CO2. Formate + NAD+ <=> H+ + CO2 + NADH (R00519, EC 1.17.1.9). Catalysed by formate dehydrogenase major subunit: DLM_3239; formate dehydrogenase iron-sulfur subunit: DLM_0217, DLM_3240; formate dehydrogenase subunit delta: DLM_3238; formate dehydrogenase subunit gamma: DLM_0216, DLM_3241.
* D-Gluconic acid => 6-Phospho-D-gluconate. ATP + D-Gluconic acid <=> ADP + 6-Phospho-D-gluconate (R01737, EC 2.7.1.12). Catalysed by gluconokinase: DLM_1022.
* Formaldehyde => Formate. S-Formylglutathione + H2O <=> Formate + Glutathione (R00527, EC 3.1.2.12). Catalysed by S-formylglutathione hydrolase: DLM_4061.
* Formaldehyde => Formate. Formaldehyde + NAD+ + H2O <=> Formate + NADH + H+ (R00604, EC 1.2.1.46). Catalysed by glutathione-independent formaldehyde dehydrogenase: DLM_3242.
* Formaldehyde => Formate. S-(Hydroxymethyl)glutathione + NAD+ <=> S-Formylglutathione + NADH + H+ (R06983, EC 1.1.1.284). Catalysed by S-(hydroxymethyl)glutathione dehydrogenase / alcohol dehydrogenase: DLM_4062.
* Formaldehyde => 5,10-Methylenetetrahydromethanopterin. 5,6,7,8-Tetrahydromethanopterin + Formaldehyde <=> 5,10-Methylenetetrahydromethanopterin + H2O (R08058, EC 4.2.1.147). Catalysed by 5,6,7,8-tetrahydromethanopterin hydro-lyase: DLM_3633.

This pathway is Carbon metabolism - Aquitalea magnusonii.
KEGG pathway amah01200
Class: Pathway map

Carbon metabolism is the most basic aspect of life. This map presents an overall view of central carbon metabolism, where the number of carbons is shown for each compound denoted by a circle, excluding a cofactor (CoA, CoM, THF, or THMPT) that is replaced by an asterisk. The map contains carbon utilization pathways of glycolysis (map00010), pentose phosphate pathway (map00030), and citrate cycle (map00020), and six known carbon fixation pathways (map00710 and map00720) as well as some pathways of methane metabolism (map00680). The six carbon fixation pathways are: (1) reductive pentose phosphate cycle (Calvin cycle) in plants and cyanobacteria that perform oxygenic photosynthesis, (2) reductive citrate cycle in photosynthetic green sulfur bacteria and some chemolithoautotrophs, (3) 3-hydroxypropionate bi-cycle in photosynthetic green nonsulfur bacteria, two variants of 4-hydroxybutyrate pathways in Crenarchaeota called (4) hydroxypropionate-hydroxybutyrate cycle and (5) dicarboxylate-hydroxybutyrate cycle, and (6) reductive acetyl-CoA pathway in methanogenic bacteria.

Modules complete in this genome
* Cysteine biosynthesis, serine => cysteine (M00021)
* Citrate cycle, first carbon oxidation, oxaloacetate => 2-oxoglutarate (M00010)
* Glyoxylate cycle (M00012)
* Glycolysis, core module involving three-carbon compounds (M00002)
* PRPP biosynthesis, ribose-5P => PRPP (M00005)
* Glycolysis (Embden-Meyerhof pathway), glucose => pyruvate (M00001)
* Pentose phosphate pathway, non-oxidative phase, fructose-6P => ribose-5P (M00007)
* Entner-Doudoroff pathway, glucose-6P => glyceraldehyde-3P + pyruvate (M00008)
* Glycine cleavage system (M00621)
* Phosphate acetyltransferase-acetate kinase pathway, acetyl-CoA => acetate (M00579)
* CAM (Crassulacean acid metabolism), dark (M00168)
* Pyruvate oxidation, pyruvate => acetyl-CoA (M00307)
